bin.2.orig (franciscozorrilla/metaGEM): genome-scale metabolic model of an organism or community that the file does not name
File bin.2.orig.xml in the GitHub repository franciscozorrilla/metaGEM.
Description: This model was built with CarveMe version 1.2.2

The model has 612 reactions, 527 metabolites and 66 genes. Metabolites by compartment: cytosol 384, extracellular space 90, periplasm 53.
The model file names no subsystems; reactions are grouped by the subsystem or pathway that their identifiers have in BiGG, VMH, KEGG or MetaCyc, so a group may be only a fragment of its pathway.

Subsystems (reactions, genes):
- Exchange and demand reactions: 87, 0
- Transport: 57, 13
- Cell Envelope Biosynthesis: 44, 3
- Alternate Carbon Metabolism: 42, 9
- Transport, Inner Membrane: 37, 6
- Cofactor and Prosthetic Group Biosynthesis: 37, 5
- Nucleotide Salvage Pathway: 36, 5
- Glycerophospholipid metabolism: 35, 2
- Transport, extracellular: 27, 3
- Transport, Outer Membrane Porin: 20, 0
- Inorganic Ion Transport and Metabolism: 17, 2
- Tyrosine, Tryptophan, and Phenylalanine Metabolism: 13, 1
- Purine and Pyrimidine Biosynthesis: 12, 4
- Glycolysis / Gluconeogenesis: 11, 4
- Pyruvate metabolism: 10, 5
- Methionine Metabolism: 10, 3
- Threonine and Lysine Metabolism: 8, 2
- Glycine and Serine Metabolism: 8, 2
- Citric Acid Cycle: 6, 1
- Arginine and proline metabolism: 5, 2
- Reactions with no subsystem: 4, 1
- Carbohydrates and related molecules: 4, 3
- Aromatic Compound degradation: 4, 0
- Energy Metabolism: 4, 1
- Amino acids and related molecules: 4, 0
- Pentose phosphate pathway: 4, 0
- Alanine and Aspartate Metabolism: 3, 0
- Cysteine Metabolism: 3, 0
- Transport, Outer Membrane: 3, 0
- Nitrogen metabolism: 3, 2
- Nucleotides: 3, 0
- Folate Metabolism: 3, 0
- Central Metabolism: 3, 1
- Amino Acid Metabolism: 3, 0
- Methylglyoxal Metabolism: 2, 1
- Glutamate metabolism: 2, 1
- Oxidative Phosphorylation: 2, 1
- Nucleotides and nucleic acids: 2, 0
- NAD Metabolism: 2, 2
- Biomass and maintenance functions: 2, 2
- Anaplerotic Reactions: 2, 1
- Benzoate degradation: 1, 0
- Purine metabolism: 1, 0
- IMP Biosynthesis: 1, 0
- Tryptophan metabolism: 1, 0
- Ubiquinone Biosynthesis: 1, 0
- ATP-driven transport: 1, 1
- Nucleotide Metabolism: 1, 1
- Phenylacetyl-CoA pathway: 1, 0
- Iron uptake and metabolism: 1, 0
- Galactose metabolism: 1, 0
- Butanoate metabolism: 1, 0
- Inositol phosphate metabolism: 1, 0
- Inositol Metabolism: 1, 0
- Starch and sucrose metabolism: 1, 0
- Wood Ljungadhl Pathway: 1, 0
- ORN transport: 1, 1
- TCA cycle: 1, 1
- Phenylalanine metabolism: 1, 0
- Histidine metabolism: 1, 0
- Calvin cycle/Pentose phosphate pathway: 1, 0
- Carbon fixation: 1, 0
- FUM transport: 1, 1
- Glycine, serine, alanine, and threonine metabolism: 1, 0
- Pyrimidine metabolism: 1, 0
- Sulfur metabolism: 1, 0
- Glycine, serine and threonine metabolism: 1, 0
- Vitamins and Cofactor Biosynthesis: 1, 0
- Valine, leucine, and isoleucine metabolism: 1, 0

Biomass reaction Biomass reaction: 0.000215957 10-Formyltetrahydrofolate + 0.497466 L-Alanine + 0.000215957 S-Adenosyl-L-methionine + 0.286451 L-Arginine + 0.233442 L-Asparagine + 0.233442 L-Aspartate + 52.4155 ATP + 0.00504062 Calcium + 0.00504062 Chloride + 0.000557809 Coenzyme A + 9.68419e-05 Co2+ + 0.129292 CTP + 0.000686609 Cu2+ + 0.0886878 L-Cysteine + 0.0253397 DATP + 0.0261638 DCTP + 0.0261638 DGTP + 0.0253397 DTTP + 0.000215957 Flavin adenine dinucleotide oxidized + 0.00650293 Fe2+ + 0.00756142 Fe3+ + 0.254849 L-Glutamine + 0.254849 L-Glutamate + 0.59329 Glycine + 0.208303 GTP + 47.0666 H2O + 0.0917461 L-Histidine + 0.281354 L-Isoleucine + 0.189029 Potassium + 0.436303 L-Leucine + 0.332324 L-Lysine + 0.148832 L-Methionine + 0.00840103 Magnesium + 0.000215957 5,10-Methylenetetrahydrofolate + 0.000669178 Mn2+ + 9.68419e-05 Menaquinol 8 + 0.00177318 Nicotinamide adenine dinucleotide + 0.000432883 Nicotinamide adenine dinucleotide phosphate + 0.179414 L-Phenylalanine + 0.214074 L-Proline + 0.000215957 Pyridoxal 5'-phosphate + 0.000215957 Riboflavin + 0.208977 L-Serine + 0.004201 Sulfate + 0.000215957 5,6,7,8-Tetrahydrofolate + 0.000215957 Thiamine diphosphate + 0.245675 L-Threonine + 0.0550478 L-Tryptophan + 0.133541 L-Tyrosine + 0.0968419 Undecaprenyl-diphospho-N-acetylmuramoyl-(N-acetylglucosamine)-L-ala-D-glu-meso-2,6-diaminopimeloyl-D-ala-D-ala + 0.139553 UTP + 0.409798 L-Valine + 0.000330231 Zinc => 52.2462 ADP + 52.2462 H+ + 52.242 Phosphate + 0.749462 Diphosphate